One subsystem of Path2Models BMID000000140252, a genome-scale metabolic model of Syntrophobacter fumaroxidans (strain DSM 10017 / MPOB): 9 reactions and 7 genes.
The model assigns no subsystems; reactions are grouped by the KEGG pathway of their KEGG reaction, so a group may be only a fragment of its pathway. Arrows are two-way because the pipeline did not curate directions.

reaction | equation | compartment | EC | gene rule | PMID
butanoyl-CoA:acetyl-CoA C-butanoyltransferase | CoA + 3-oxohexanoyl-CoA <=> acetyl-CoA(4-) + butanoyl-CoA | intracellular | 2.3.1.155, 2.3.1.16, 2.3.1.9 | Sfum_2280 or Sfum_3582 or Sfum_1403 | -
Hexanoyl-CoA:acetyl-CoA C-acyltransferase | CoA + 3-oxooctanoyl-CoA <=> acetyl-CoA(4-) + hexanoyl-CoA | intracellular | 2.3.1.155, 2.3.1.16, 2.3.1.9 | Sfum_1403 | -
Octanoyl-CoA:acetyl-CoA C-acyltransferase | CoA + 3-oxodecanoyl-CoA <=> acetyl-CoA(4-) + octanoyl-CoA(4-) | intracellular | 2.3.1.155, 2.3.1.16, 2.3.1.9 | Sfum_1403 | -
Decanoyl-CoA:acetyl-CoA C-acyltransferase | CoA + 3-oxolauroyl-CoA <=> acetyl-CoA(4-) + decanoyl-CoA | intracellular | 2.3.1.155, 2.3.1.16, 2.3.1.9 | Sfum_1403 | -
Lauroyl-CoA:acetyl-CoA C-acyltransferase | CoA + 3-oxotetradecanoyl-CoA <=> acetyl-CoA(4-) + lauroyl-CoA(4-) | intracellular | 2.3.1.155, 2.3.1.16, 2.3.1.9 | Sfum_1403 | -
myristoyl-CoA:acetylCoA C-myristoyltransferase | CoA + 3-oxopalmitoyl-CoA(4-) <=> acetyl-CoA(4-) + myristoyl-CoA(4-) | intracellular | 2.3.1.155, 2.3.1.16, 2.3.1.9 | Sfum_1403 | -
trans-Hex-2-enoyl-CoA reductase | H(+) + NADPH + trans-hex-2-enoyl-CoA <=> NADP(+) + hexanoyl-CoA | intracellular | 1.3.1.38, 1.3.1.8 | Sfum_1371 | -
Palmitoyl-CoA hydrolase | H2O + palmitoyl-CoA <=> H(+) + palmitate + CoA | intracellular | 3.1.2.2, 3.1.2.22 | Sfum_0108 | -
(S)-Hydroxydecanoyl-CoA hydro-lyase | H2O + trans-dec-2-enoyl-CoA <=> (S)-3-hydroxydecanoyl-CoA | intracellular | 4.2.1.17, 4.2.1.74 | MetaCyc_GH6P_1424_MONOMER or MetaCyc_GH6P_3639_MONOMER | -

Subsystem: Fatty acid elongation